# Metabolic pathways - Fluviicola taffensis (part 1 of 6)
KEGG pathway fte01100
Organism: Fluviicola taffensis (Prokaryotes > Bacteria > Bacteroidota > Fluviicola)
The steps and any description are KEGG's general ones. This genome's genes are matched to them by orthology.
Class: Pathway map

[Fatty acid biosynthesis, elongation (module M00083, complete in this genome)]
1) Acetyl-[acyl-carrier protein] + Malonyl-[acyl-carrier protein] <=> Acetoacetyl-[acp]. Acetyl-[acyl-carrier protein] + Malonyl-[acyl-carrier protein] <=> Acetoacetyl-[acp] + CO2 + Acyl-carrier protein (R04355, EC 2.3.1.179, 2.3.1.41). Catalysed by 3-oxoacyl-[acyl-carrier-protein] synthase I: Fluta_1432, Fluta_1437, Fluta_1453; 3-oxoacyl-[acyl-carrier-protein] synthase II: Fluta_1899, Fluta_2075.
2) Acetoacetyl-[acp] <=> (3R)-3-Hydroxybutanoyl-[acyl-carrier protein]. (3R)-3-Hydroxybutanoyl-[acyl-carrier protein] + NADP+ <=> Acetoacetyl-[acp] + NADPH + H+ (R04533, EC 1.1.1.100). Catalysed by 3-oxoacyl-[acyl-carrier protein] reductase: Fluta_1431, Fluta_2020, Fluta_2839, Fluta_3559.
3) (3R)-3-Hydroxybutanoyl-[acyl-carrier protein] <=> But-2-enoyl-[acyl-carrier protein]. (3R)-3-Hydroxybutanoyl-[acyl-carrier protein] <=> But-2-enoyl-[acyl-carrier protein] + H2O (R04428, EC 4.2.1.59). Catalysed by 3-hydroxyacyl-[acyl-carrier-protein] dehydratase: Fluta_1444; UDP-3-O-[3-hydroxymyristoyl] N-acetylglucosamine deacetylase / 3-hydroxyacyl-[acyl-carrier-protein] dehydratase: Fluta_0268.
4) But-2-enoyl-[acyl-carrier protein] <=> Butyryl-[acp]. Butyryl-[acp] + NAD+ <=> But-2-enoyl-[acyl-carrier protein] + NADH + H+ (R04429, EC 1.3.1.9). Catalysed by enoyl-[acyl-carrier protein] reductase I: Fluta_0027; enoyl-[acyl-carrier protein] reductase II: Fluta_0387. Alternatively: Butyryl-[acp] + NADP+ <=> But-2-enoyl-[acyl-carrier protein] + NADPH + H+ (R04430, EC 1.3.1.10). Catalysed by enoyl-[acyl-carrier protein] reductase I: Fluta_0027.
5) Butyryl-[acp] + Malonyl-[acyl-carrier protein] <=> 3-Oxohexanoyl-[acp]. Butyryl-[acp] + Malonyl-[acyl-carrier protein] <=> 3-Oxohexanoyl-[acp] + CO2 + Acyl-carrier protein (R04952, EC 2.3.1.179, 2.3.1.41). Catalysed by 3-oxoacyl-[acyl-carrier-protein] synthase I: Fluta_1432, Fluta_1437, Fluta_1453; 3-oxoacyl-[acyl-carrier-protein] synthase II: Fluta_1899, Fluta_2075.
6) 3-Oxohexanoyl-[acp] <=> (3R)-3-Hydroxyhexanoyl-[acyl-carrier protein]. (3R)-3-Hydroxyhexanoyl-[acyl-carrier protein] + NADP+ <=> 3-Oxohexanoyl-[acp] + NADPH + H+ (R04953, EC 1.1.1.100). Catalysed by 3-oxoacyl-[acyl-carrier protein] reductase: Fluta_1431, Fluta_2020, Fluta_2839, Fluta_3559.
7) (3R)-3-Hydroxyhexanoyl-[acyl-carrier protein] <=> trans-Hex-2-enoyl-[acp]. (3R)-3-Hydroxyhexanoyl-[acyl-carrier protein] <=> trans-Hex-2-enoyl-[acp] + H2O (R04954, EC 4.2.1.59). Catalysed by 3-hydroxyacyl-[acyl-carrier-protein] dehydratase: Fluta_1444; UDP-3-O-[3-hydroxymyristoyl] N-acetylglucosamine deacetylase / 3-hydroxyacyl-[acyl-carrier-protein] dehydratase: Fluta_0268.
8) trans-Hex-2-enoyl-[acp] <=> Hexanoyl-[acp]. Hexanoyl-[acp] + NAD+ <=> trans-Hex-2-enoyl-[acp] + NADH + H+ (R04955, EC 1.3.1.9). Catalysed by enoyl-[acyl-carrier protein] reductase I: Fluta_0027; enoyl-[acyl-carrier protein] reductase II: Fluta_0387. Alternatively: Hexanoyl-[acp] + NADP+ <=> trans-Hex-2-enoyl-[acp] + NADPH + H+ (R04956, EC 1.3.1.10). Catalysed by enoyl-[acyl-carrier protein] reductase I: Fluta_0027.
9) Hexanoyl-[acp] + Malonyl-[acyl-carrier protein] <=> 3-Oxooctanoyl-[acp]. Hexanoyl-[acp] + Malonyl-[acyl-carrier protein] <=> 3-Oxooctanoyl-[acp] + CO2 + Acyl-carrier protein (R04957, EC 2.3.1.179, 2.3.1.41). Catalysed by 3-oxoacyl-[acyl-carrier-protein] synthase I: Fluta_1432, Fluta_1437, Fluta_1453; 3-oxoacyl-[acyl-carrier-protein] synthase II: Fluta_1899, Fluta_2075.
10) 3-Oxooctanoyl-[acp] <=> (3R)-3-Hydroxyoctanoyl-[acyl-carrier protein]. (3R)-3-Hydroxyoctanoyl-[acyl-carrier protein] + NADP+ <=> 3-Oxooctanoyl-[acp] + NADPH + H+ (R04536, EC 1.1.1.100). Catalysed by 3-oxoacyl-[acyl-carrier protein] reductase: Fluta_1431, Fluta_2020, Fluta_2839, Fluta_3559.
11) (3R)-3-Hydroxyoctanoyl-[acyl-carrier protein] <=> trans-Oct-2-enoyl-[acp]. (3R)-3-Hydroxyoctanoyl-[acyl-carrier protein] <=> trans-Oct-2-enoyl-[acp] + H2O (R04537, EC 4.2.1.59). Catalysed by 3-hydroxyacyl-[acyl-carrier-protein] dehydratase: Fluta_1444; UDP-3-O-[3-hydroxymyristoyl] N-acetylglucosamine deacetylase / 3-hydroxyacyl-[acyl-carrier-protein] dehydratase: Fluta_0268.
12) trans-Oct-2-enoyl-[acp] <=> Octanoyl-[acp]. Octanoyl-[acp] + NAD+ <=> trans-Oct-2-enoyl-[acp] + NADH + H+ (R04958, EC 1.3.1.9). Catalysed by enoyl-[acyl-carrier protein] reductase I: Fluta_0027; enoyl-[acyl-carrier protein] reductase II: Fluta_0387. Alternatively: Octanoyl-[acp] + NADP+ <=> trans-Oct-2-enoyl-[acp] + NADPH + H+ (R04959, EC 1.3.1.10). Catalysed by enoyl-[acyl-carrier protein] reductase I: Fluta_0027.
13) Octanoyl-[acp] + Malonyl-[acyl-carrier protein] <=> 3-Oxodecanoyl-[acp]. Octanoyl-[acp] + Malonyl-[acyl-carrier protein] <=> 3-Oxodecanoyl-[acp] + CO2 + Acyl-carrier protein (R04960, EC 2.3.1.179, 2.3.1.41). Catalysed by 3-oxoacyl-[acyl-carrier-protein] synthase I: Fluta_1432, Fluta_1437, Fluta_1453; 3-oxoacyl-[acyl-carrier-protein] synthase II: Fluta_1899, Fluta_2075.
14) 3-Oxodecanoyl-[acp] <=> (3R)-3-Hydroxydecanoyl-[acyl-carrier protein]. (3R)-3-Hydroxydecanoyl-[acyl-carrier protein] + NADP+ <=> 3-Oxodecanoyl-[acp] + NADPH (R04534, EC 1.1.1.100). Catalysed by 3-oxoacyl-[acyl-carrier protein] reductase: Fluta_1431, Fluta_2020, Fluta_2839, Fluta_3559.
15) (3R)-3-Hydroxydecanoyl-[acyl-carrier protein] <=> trans-Dec-2-enoyl-[acp]. (3R)-3-Hydroxydecanoyl-[acyl-carrier protein] <=> trans-Dec-2-enoyl-[acp] + H2O (R04535, EC 4.2.1.59). Catalysed by 3-hydroxyacyl-[acyl-carrier-protein] dehydratase: Fluta_1444; UDP-3-O-[3-hydroxymyristoyl] N-acetylglucosamine deacetylase / 3-hydroxyacyl-[acyl-carrier-protein] dehydratase: Fluta_0268.
16) trans-Dec-2-enoyl-[acp] <=> Decanoyl-[acp]. Decanoyl-[acp] + NAD+ <=> trans-Dec-2-enoyl-[acp] + NADH + H+ (R04961, EC 1.3.1.9). Catalysed by enoyl-[acyl-carrier protein] reductase I: Fluta_0027; enoyl-[acyl-carrier protein] reductase II: Fluta_0387. Alternatively: Decanoyl-[acp] + NADP+ <=> trans-Dec-2-enoyl-[acp] + NADPH + H+ (R04962, EC 1.3.1.10). Catalysed by enoyl-[acyl-carrier protein] reductase I: Fluta_0027.
17) Decanoyl-[acp] + Malonyl-[acyl-carrier protein] <=> 3-Oxododecanoyl-[acp]. Decanoyl-[acp] + Malonyl-[acyl-carrier protein] <=> 3-Oxododecanoyl-[acp] + CO2 + Acyl-carrier protein (R04963, EC 2.3.1.179, 2.3.1.41). Catalysed by 3-oxoacyl-[acyl-carrier-protein] synthase I: Fluta_1432, Fluta_1437, Fluta_1453; 3-oxoacyl-[acyl-carrier-protein] synthase II: Fluta_1899, Fluta_2075.
18) 3-Oxododecanoyl-[acp] <=> (3R)-3-Hydroxydodecanoyl-[acyl-carrier protein]. (3R)-3-Hydroxydodecanoyl-[acyl-carrier protein] + NADP+ <=> 3-Oxododecanoyl-[acp] + NADPH + H+ (R04964, EC 1.1.1.100). Catalysed by 3-oxoacyl-[acyl-carrier protein] reductase: Fluta_1431, Fluta_2020, Fluta_2839, Fluta_3559.
19) (3R)-3-Hydroxydodecanoyl-[acyl-carrier protein] <=> trans-Dodec-2-enoyl-[acp]. (3R)-3-Hydroxydodecanoyl-[acyl-carrier protein] <=> trans-Dodec-2-enoyl-[acp] + H2O (R04965, EC 4.2.1.59). Catalysed by 3-hydroxyacyl-[acyl-carrier-protein] dehydratase: Fluta_1444; UDP-3-O-[3-hydroxymyristoyl] N-acetylglucosamine deacetylase / 3-hydroxyacyl-[acyl-carrier-protein] dehydratase: Fluta_0268.
20) trans-Dodec-2-enoyl-[acp] <=> Dodecanoyl-[acyl-carrier protein]. Dodecanoyl-[acyl-carrier protein] + NAD+ <=> trans-Dodec-2-enoyl-[acp] + NADH + H+ (R04724, EC 1.3.1.9). Catalysed by enoyl-[acyl-carrier protein] reductase I: Fluta_0027; enoyl-[acyl-carrier protein] reductase II: Fluta_0387. Alternatively: Dodecanoyl-[acyl-carrier protein] + NADP+ <=> trans-Dodec-2-enoyl-[acp] + NADPH + H+ (R04725, EC 1.3.1.10). Catalysed by enoyl-[acyl-carrier protein] reductase I: Fluta_0027.
21) Dodecanoyl-[acyl-carrier protein] + Malonyl-[acyl-carrier protein] <=> 3-Oxotetradecanoyl-[acp]. Dodecanoyl-[acyl-carrier protein] + Malonyl-[acyl-carrier protein] <=> 3-Oxotetradecanoyl-[acp] + CO2 + Acyl-carrier protein (R04726, EC 2.3.1.179, 2.3.1.41). Catalysed by 3-oxoacyl-[acyl-carrier-protein] synthase I: Fluta_1432, Fluta_1437, Fluta_1453; 3-oxoacyl-[acyl-carrier-protein] synthase II: Fluta_1899, Fluta_2075.
22) 3-Oxotetradecanoyl-[acp] <=> (3R)-3-Hydroxytetradecanoyl-[acyl-carrier protein]. (3R)-3-Hydroxytetradecanoyl-[acyl-carrier protein] + NADP+ <=> 3-Oxotetradecanoyl-[acp] + NADPH + H+ (R04566, EC 1.1.1.100). Catalysed by 3-oxoacyl-[acyl-carrier protein] reductase: Fluta_1431, Fluta_2020, Fluta_2839, Fluta_3559.
23) (3R)-3-Hydroxytetradecanoyl-[acyl-carrier protein] <=> trans-Tetradec-2-enoyl-[acp]. (3R)-3-Hydroxytetradecanoyl-[acyl-carrier protein] <=> trans-Tetradec-2-enoyl-[acp] + H2O (R04568, EC 4.2.1.59). Catalysed by 3-hydroxyacyl-[acyl-carrier-protein] dehydratase: Fluta_1444; UDP-3-O-[3-hydroxymyristoyl] N-acetylglucosamine deacetylase / 3-hydroxyacyl-[acyl-carrier-protein] dehydratase: Fluta_0268.
24) trans-Tetradec-2-enoyl-[acp] <=> Tetradecanoyl-[acp]. Tetradecanoyl-[acp] + NAD+ <=> trans-Tetradec-2-enoyl-[acp] + NADH + H+ (R04966, EC 1.3.1.9). Catalysed by enoyl-[acyl-carrier protein] reductase I: Fluta_0027; enoyl-[acyl-carrier protein] reductase II: Fluta_0387. Alternatively: Tetradecanoyl-[acp] + NADP+ <=> trans-Tetradec-2-enoyl-[acp] + NADPH + H+ (R04967, EC 1.3.1.10). Catalysed by enoyl-[acyl-carrier protein] reductase I: Fluta_0027.
25) Tetradecanoyl-[acp] + Malonyl-[acyl-carrier protein] <=> 3-Oxohexadecanoyl-[acp]. Tetradecanoyl-[acp] + Malonyl-[acyl-carrier protein] <=> 3-Oxohexadecanoyl-[acp] + CO2 + Acyl-carrier protein (R04968, EC 2.3.1.179, 2.3.1.41). Catalysed by 3-oxoacyl-[acyl-carrier-protein] synthase I: Fluta_1432, Fluta_1437, Fluta_1453; 3-oxoacyl-[acyl-carrier-protein] synthase II: Fluta_1899, Fluta_2075.
26) 3-Oxohexadecanoyl-[acp] <=> (3R)-3-Hydroxypalmitoyl-[acyl-carrier protein]. (3R)-3-Hydroxypalmitoyl-[acyl-carrier protein] + NADP+ <=> 3-Oxohexadecanoyl-[acp] + NADPH + H+ (R04543, EC 1.1.1.100). Catalysed by 3-oxoacyl-[acyl-carrier protein] reductase: Fluta_1431, Fluta_2020, Fluta_2839, Fluta_3559.
27) (3R)-3-Hydroxypalmitoyl-[acyl-carrier protein] <=> trans-Hexadec-2-enoyl-[acp]. (3R)-3-Hydroxypalmitoyl-[acyl-carrier protein] <=> trans-Hexadec-2-enoyl-[acp] + H2O (R04544, EC 4.2.1.59). Catalysed by 3-hydroxyacyl-[acyl-carrier-protein] dehydratase: Fluta_1444; UDP-3-O-[3-hydroxymyristoyl] N-acetylglucosamine deacetylase / 3-hydroxyacyl-[acyl-carrier-protein] dehydratase: Fluta_0268.
28) trans-Hexadec-2-enoyl-[acp] <=> Hexadecanoyl-[acp]. Hexadecanoyl-[acp] + NAD+ <=> trans-Hexadec-2-enoyl-[acp] + NADH + H+ (R04969, EC 1.3.1.9). Catalysed by enoyl-[acyl-carrier protein] reductase I: Fluta_0027; enoyl-[acyl-carrier protein] reductase II: Fluta_0387. Alternatively: Hexadecanoyl-[acp] + NADP+ <=> trans-Hexadec-2-enoyl-[acp] + NADPH + H+ (R04970, EC 1.3.1.10). Catalysed by enoyl-[acyl-carrier protein] reductase I: Fluta_0027.

[Tetrahydrofolate biosynthesis, GTP => THF (module M00126, complete in this genome)]
1) GTP <=> Formamidopyrimidine nucleoside triphosphate. GTP + H2O <=> Formamidopyrimidine nucleoside triphosphate (R00428, EC 3.5.4.16). Catalysed by GTP cyclohydrolase IA: Fluta_1034.
2) Formamidopyrimidine nucleoside triphosphate <=> 2,5-Diaminopyrimidine nucleoside triphosphate. Formamidopyrimidine nucleoside triphosphate + H2O <=> 2,5-Diaminopyrimidine nucleoside triphosphate + Formate (R05046, EC 3.5.4.16). Catalysed by GTP cyclohydrolase IA: Fluta_1034.
3) 2,5-Diaminopyrimidine nucleoside triphosphate <=> 2,5-Diamino-6-(5'-triphosphoryl-3',4'-trihydroxy-2'-oxopentyl)-amino-4-oxopyrimidine (R05048, EC 3.5.4.16). Catalysed by GTP cyclohydrolase IA: Fluta_1034.
4) 2,5-Diamino-6-(5'-triphosphoryl-3',4'-trihydroxy-2'-oxopentyl)-amino-4-oxopyrimidine <=> 7,8-Dihydroneopterin 3'-triphosphate. 7,8-Dihydroneopterin 3'-triphosphate + H2O <=> 2,5-Diamino-6-(5'-triphosphoryl-3',4'-trihydroxy-2'-oxopentyl)-amino-4-oxopyrimidine (R04639, EC 3.5.4.16). Catalysed by GTP cyclohydrolase IA: Fluta_1034.
5) 7,8-Dihydroneopterin 3'-triphosphate <=> Dihydroneopterin phosphate. Reaction R04638. No gene is listed for this step.
6) Dihydroneopterin phosphate <=> 7,8-Dihydroneopterin. Reaction R04621. No gene is listed for this step.
- Alternative to steps 5-6: 7,8-Dihydroneopterin 3'-triphosphate <=> 7,8-Dihydroneopterin. 7,8-Dihydroneopterin 3'-triphosphate + 3 H2O <=> 7,8-Dihydroneopterin + 3 Orthophosphate (R04620, EC 3.1.3.1). Catalysed by alkaline phosphatase D: Fluta_1210.
7) 7,8-Dihydroneopterin <=> 6-(Hydroxymethyl)-7,8-dihydropterin. 7,8-Dihydroneopterin <=> Glycolaldehyde + 6-(Hydroxymethyl)-7,8-dihydropterin (R03504, EC 4.1.2.25). Catalysed by 7,8-dihydroneopterin aldolase/epimerase/oxygenase: Fluta_1540.
8) 6-(Hydroxymethyl)-7,8-dihydropterin <=> 6-Hydroxymethyl-7,8-dihydropterin diphosphate. ATP + 6-(Hydroxymethyl)-7,8-dihydropterin <=> AMP + 6-Hydroxymethyl-7,8-dihydropterin diphosphate (R03503, EC 2.7.6.3). Catalysed by 2-amino-4-hydroxy-6-hydroxymethyldihydropteridine diphosphokinase: Fluta_2511.
9) From the product of step 7: 6-(Hydroxymethyl)-7,8-dihydropterin <=> Dihydropteroate. 6-(Hydroxymethyl)-7,8-dihydropterin + 4-Aminobenzoate <=> Dihydropteroate + H2O (R03066, EC 2.5.1.15). Catalysed by dihydropteroate synthase: Fluta_3166.
10) From the product of step 8: 6-Hydroxymethyl-7,8-dihydropterin diphosphate <=> Dihydropteroate. 6-Hydroxymethyl-7,8-dihydropterin diphosphate + 4-Aminobenzoate <=> Diphosphate + Dihydropteroate (R03067, EC 2.5.1.15). Catalysed by dihydropteroate synthase: Fluta_3166.
11) Dihydropteroate <=> Dihydrofolate. ATP + Dihydropteroate + L-Glutamate <=> ADP + Orthophosphate + Dihydrofolate (R02237, EC 6.3.2.12, 6.3.2.17). Catalysed by dihydrofolate synthase / folylpolyglutamate synthase: Fluta_2537.
12) Dihydrofolate <=> Tetrahydrofolate. Tetrahydrofolate + NAD+ <=> Dihydrofolate + NADH + H+ (R00936, EC 1.5.1.3). Catalysed by dihydrofolate reductase: Fluta_0816. Alternatively: Tetrahydrofolate + NADP+ <=> Dihydrofolate + NADPH + H+ (R00939, EC 1.5.1.3). Catalysed by dihydrofolate reductase: Fluta_0816.

[De novo purine biosynthesis, PRPP + glutamine => IMP (module M00048, complete in this genome)]
1) 5-Phospho-alpha-D-ribose 1-diphosphate + L-Glutamine <=> 5-Phosphoribosylamine. 5-Phosphoribosylamine + Diphosphate + L-Glutamate <=> L-Glutamine + 5-Phospho-alpha-D-ribose 1-diphosphate + H2O (R01072, EC 2.4.2.14). Catalysed by amidophosphoribosyltransferase: Fluta_2011.
2) 5-Phosphoribosylamine <=> 5'-Phosphoribosylglycinamide. ATP + 5-Phosphoribosylamine + Glycine <=> ADP + Orthophosphate + 5'-Phosphoribosylglycinamide (R04144, EC 6.3.4.13). Catalysed by phosphoribosylamine---glycine ligase: Fluta_1840.
3) 5'-Phosphoribosylglycinamide <=> 5'-Phosphoribosyl-N-formylglycinamide. 10-Formyltetrahydrofolate + 5'-Phosphoribosylglycinamide <=> Tetrahydrofolate + 5'-Phosphoribosyl-N-formylglycinamide (R04325, EC 2.1.2.2). Catalysed by phosphoribosylglycinamide formyltransferase 1: Fluta_1897. Alternatively: Formate + ATP + 5'-Phosphoribosylglycinamide <=> ADP + Orthophosphate + 5'-Phosphoribosyl-N-formylglycinamide (R06974, EC 6.3.1.21). Catalysed by phosphoribosylglycinamide formyltransferase 2: Fluta_1187.
4) 5'-Phosphoribosyl-N-formylglycinamide <=> 2-(Formamido)-N1-(5'-phosphoribosyl)acetamidine. ATP + 5'-Phosphoribosyl-N-formylglycinamide + L-Glutamine + H2O <=> ADP + Orthophosphate + 2-(Formamido)-N1-(5'-phosphoribosyl)acetamidine + L-Glutamate (R04463, EC 6.3.5.3). Catalysed by phosphoribosylformylglycinamidine synthase subunit PurS: Fluta_2462; phosphoribosylformylglycinamidine synthase subunit PurQ / glutaminase: Fluta_1839; phosphoribosylformylglycinamidine synthase subunit PurL: Fluta_0668.
5) 2-(Formamido)-N1-(5'-phosphoribosyl)acetamidine <=> Aminoimidazole ribotide. ATP + 2-(Formamido)-N1-(5'-phosphoribosyl)acetamidine <=> ADP + Orthophosphate + Aminoimidazole ribotide (R04208, EC 6.3.3.1). Catalysed by phosphoribosylformylglycinamidine cyclo-ligase: Fluta_2100.
6) Aminoimidazole ribotide <=> 5-Carboxyamino-1-(5-phospho-D-ribosyl)imidazole. ATP + Aminoimidazole ribotide + HCO3- <=> ADP + Orthophosphate + 5-Carboxyamino-1-(5-phospho-D-ribosyl)imidazole (R07404, EC 6.3.4.18). Catalysed by 5-(carboxyamino)imidazole ribonucleotide synthase: Fluta_2026.
7) 5-Carboxyamino-1-(5-phospho-D-ribosyl)imidazole <=> 1-(5-Phospho-D-ribosyl)-5-amino-4-imidazolecarboxylate (R07405, EC 5.4.99.18). Catalysed by 5-(carboxyamino)imidazole ribonucleotide mutase: Fluta_2036.
8) 1-(5-Phospho-D-ribosyl)-5-amino-4-imidazolecarboxylate <=> 1-(5'-Phosphoribosyl)-5-amino-4-(N-succinocarboxamide)-imidazole. ATP + 1-(5-Phospho-D-ribosyl)-5-amino-4-imidazolecarboxylate + L-Aspartate <=> ADP + Orthophosphate + 1-(5'-Phosphoribosyl)-5-amino-4-(N-succinocarboxamide)-imidazole (R04591, EC 6.3.2.6). Catalysed by phosphoribosylaminoimidazole-succinocarboxamide synthase: Fluta_2414.
9) 1-(5'-Phosphoribosyl)-5-amino-4-(N-succinocarboxamide)-imidazole <=> 1-(5'-Phosphoribosyl)-5-amino-4-imidazolecarboxamide. 1-(5'-Phosphoribosyl)-5-amino-4-(N-succinocarboxamide)-imidazole <=> Fumarate + 1-(5'-Phosphoribosyl)-5-amino-4-imidazolecarboxamide (R04559, EC 4.3.2.2). Catalysed by adenylosuccinate lyase: Fluta_2336.
10) 1-(5'-Phosphoribosyl)-5-amino-4-imidazolecarboxamide <=> 1-(5'-Phosphoribosyl)-5-formamido-4-imidazolecarboxamide. 10-Formyltetrahydrofolate + 1-(5'-Phosphoribosyl)-5-amino-4-imidazolecarboxamide <=> Tetrahydrofolate + 1-(5'-Phosphoribosyl)-5-formamido-4-imidazolecarboxamide (R04560, EC 2.1.2.3). Catalysed by phosphoribosylaminoimidazolecarboxamide formyltransferase / IMP cyclohydrolase: Fluta_1894.
11) 1-(5'-Phosphoribosyl)-5-formamido-4-imidazolecarboxamide <=> IMP. IMP + H2O <=> 1-(5'-Phosphoribosyl)-5-formamido-4-imidazolecarboxamide (R01127, EC 3.5.4.10). Catalysed by phosphoribosylaminoimidazolecarboxamide formyltransferase / IMP cyclohydrolase: Fluta_1894.

[Citrate cycle (TCA cycle, Krebs cycle) (module M00009, complete in this genome)]
1) Acetyl-CoA + Oxaloacetate <=> Citrate. Citrate + CoA <=> Acetyl-CoA + H2O + Oxaloacetate (R00351, EC 2.3.3.1). Catalysed by citrate synthase: Fluta_2738.
2) Citrate <=> Isocitrate. Citrate <=> cis-Aconitate + H2O (R01325, EC 4.2.1.3). Catalysed by aconitate hydratase 2 / 2-methylisocitrate dehydratase: Fluta_0971; aconitate hydratase A / 2-methylisocitrate dehydratase: Fluta_0968. Then: Isocitrate <=> cis-Aconitate + H2O (R01900, EC 4.2.1.3). Catalysed by aconitate hydratase 2 / 2-methylisocitrate dehydratase: Fluta_0971; aconitate hydratase A / 2-methylisocitrate dehydratase: Fluta_0968. Alternatively: Citrate <=> Isocitrate (R01324, EC 4.2.1.3). Catalysed by aconitate hydratase 2 / 2-methylisocitrate dehydratase: Fluta_0971; aconitate hydratase A / 2-methylisocitrate dehydratase: Fluta_0968.
3) Isocitrate <=> 2-Oxoglutarate. Isocitrate + NADP+ <=> Oxalosuccinate + NADPH + H+ (R01899, EC 1.1.1.42). Catalysed by isocitrate dehydrogenase: Fluta_0743. Then: Oxalosuccinate <=> 2-Oxoglutarate + CO2 (R00268, EC 1.1.1.42). Catalysed by isocitrate dehydrogenase: Fluta_0743. Alternatively: Isocitrate + NADP+ <=> 2-Oxoglutarate + CO2 + NADPH + H+ (R00267, EC 1.1.1.42). Catalysed by isocitrate dehydrogenase: Fluta_0743.
4) 2-Oxoglutarate + Enzyme N6-(lipoyl)lysine => [Dihydrolipoyllysine-residue succinyltransferase] S-succinyldihydrolipoyllysine. 2-Oxoglutarate + Thiamin diphosphate <=> 3-Carboxy-1-hydroxypropyl-ThPP + CO2 (R00621, EC 1.2.4.2). Catalysed by 2-oxoglutarate dehydrogenase E1 component: Fluta_1299. Then: 3-Carboxy-1-hydroxypropyl-ThPP + Enzyme N6-(lipoyl)lysine <=> [Dihydrolipoyllysine-residue succinyltransferase] S-succinyldihydrolipoyllysine + Thiamin diphosphate (R03316, EC 1.2.4.2). Catalysed by 2-oxoglutarate dehydrogenase E1 component: Fluta_1299. Alternatively: 2-Oxoglutarate + Enzyme N6-(lipoyl)lysine <=> [Dihydrolipoyllysine-residue succinyltransferase] S-succinyldihydrolipoyllysine + CO2 (R01700, EC 1.2.4.2). Catalysed by 2-oxoglutarate dehydrogenase E1 component: Fluta_1299.
5) [Dihydrolipoyllysine-residue succinyltransferase] S-succinyldihydrolipoyllysine => Succinyl-CoA + Enzyme N6-(dihydrolipoyl)lysine. Succinyl-CoA + Enzyme N6-(dihydrolipoyl)lysine <=> CoA + [Dihydrolipoyllysine-residue succinyltransferase] S-succinyldihydrolipoyllysine (R02570, EC 2.3.1.61). Catalysed by 2-oxoglutarate dehydrogenase E2 component (dihydrolipoamide succinyltransferase): Fluta_1300, Fluta_2651.
6) Enzyme N6-(dihydrolipoyl)lysine <=> Enzyme N6-(lipoyl)lysine. Enzyme N6-(dihydrolipoyl)lysine + NAD+ <=> Enzyme N6-(lipoyl)lysine + NADH + H+ (R07618, EC 1.8.1.4). Catalysed by dihydrolipoyl dehydrogenase: Fluta_2255, Fluta_2749, Fluta_3279.
7) Succinyl-CoA <=> Succinate. ATP + Succinate + CoA <=> ADP + Orthophosphate + Succinyl-CoA (R00405, EC 6.2.1.5). Catalysed by succinyl-CoA synthetase alpha subunit: Fluta_3899; succinyl-CoA synthetase beta subunit: Fluta_0502.
8) Succinate <=> Fumarate. Quinone + Succinate <=> Hydroquinone + Fumarate (R02164, EC 1.3.5.1). Catalysed by succinate dehydrogenase flavoprotein subunit: Fluta_1492; succinate dehydrogenase iron-sulfur subunit: Fluta_1493; succinate dehydrogenase cytochrome b subunit: Fluta_1491.
9) Fumarate <=> (S)-Malate. (S)-Malate <=> Fumarate + H2O (R01082, EC 4.2.1.2). Catalysed by fumarate hydratase, class I: Fluta_0375; fumarate hydratase, class II: Fluta_0312.
10) (S)-Malate <=> Oxaloacetate. (S)-Malate + NAD+ <=> Oxaloacetate + NADH + H+ (R00342, EC 1.1.1.37). Catalysed by malate dehydrogenase: Fluta_3158.

[Heme biosynthesis, plants and bacteria, glutamate => heme (module M00121, complete in this genome)]
1) L-Glutamate <=> L-Glutamyl-tRNA(Glu). tRNA(Glu) + L-Glutamate + ATP <=> L-Glutamyl-tRNA(Glu) + Diphosphate + AMP (R05578, EC 6.1.1.17). Catalysed by glutamyl-tRNA synthetase: Fluta_1539.
2) L-Glutamyl-tRNA(Glu) <=> (S)-4-Amino-5-oxopentanoate. L-Glutamyl-tRNA(Glu) + NADPH + H+ <=> (S)-4-Amino-5-oxopentanoate + tRNA(Glu) + NADP+ (R04109, EC 1.2.1.70). Catalysed by glutamyl-tRNA reductase: Fluta_1458.
3) (S)-4-Amino-5-oxopentanoate <=> 5-Aminolevulinate. 5-Aminolevulinate <=> (S)-4-Amino-5-oxopentanoate (R02272, EC 5.4.3.8). Catalysed by glutamate-1-semialdehyde 2,1-aminomutase: Fluta_1604.
4) 5-Aminolevulinate <=> Porphobilinogen. 2 5-Aminolevulinate <=> Porphobilinogen + 2 H2O (R00036, EC 4.2.1.24). Catalysed by porphobilinogen synthase: Fluta_3555.
5) Porphobilinogen <=> Hydroxymethylbilane. 4 Porphobilinogen + H2O <=> Hydroxymethylbilane + 4 Ammonia (R00084, EC 2.5.1.61). Catalysed by hydroxymethylbilane synthase: Fluta_1457.
6) Hydroxymethylbilane <=> Uroporphyrinogen III. Hydroxymethylbilane <=> Uroporphyrinogen III + H2O (R03165, EC 4.2.1.75). Catalysed by uroporphyrinogen-III synthase: Fluta_1344, Fluta_1456.
7) Uroporphyrinogen III <=> Coproporphyrinogen III. Uroporphyrinogen III <=> Coproporphyrinogen III + 4 CO2 (R03197, EC 4.1.1.37). Catalysed by uroporphyrinogen decarboxylase: Fluta_0529.
8) Coproporphyrinogen III <=> Protoporphyrinogen IX. Coproporphyrinogen III + Oxygen <=> Protoporphyrinogen IX + 2 CO2 + 2 H2O (R03220, EC 1.3.3.3). Catalysed by coproporphyrinogen III oxidase: Fluta_2926. Alternatively: Coproporphyrinogen III + 2 S-Adenosyl-L-methionine <=> Protoporphyrinogen IX + 2 CO2 + 2 L-Methionine + 2 5'-Deoxyadenosine (R06895, EC 1.3.98.3). Catalysed by oxygen-independent coproporphyrinogen III oxidase: Fluta_3132.
9) Protoporphyrinogen IX <=> Protoporphyrin. Protoporphyrinogen IX + 3 Acceptor <=> Protoporphyrin + 3 Reduced acceptor (R12605, EC 1.3.99.-). Catalysed by protoporphyrinogen IX oxidase: Fluta_1576.
10) Protoporphyrin <=> Heme. Protoporphyrin + Fe2+ <=> Heme + 2 H+ (R00310, EC 4.98.1.1). Catalysed by protoporphyrin/coproporphyrin ferrochelatase: Fluta_2256.

[Glycolysis (Embden-Meyerhof pathway), glucose => pyruvate (module M00001, complete in this genome)]
1) alpha-D-Glucose <=> alpha-D-Glucose 6-phosphate. ATP + alpha-D-Glucose <=> ADP + alpha-D-Glucose 6-phosphate (R01786, EC 2.7.1.2). Catalysed by glucokinase: Fluta_3979.
2) alpha-D-Glucose 6-phosphate <=> D-Fructose 6-phosphate (R13199, EC 5.3.1.9). Catalysed by glucose/mannose-6-phosphate isomerase: Fluta_1653.
3) D-Fructose 6-phosphate <=> D-Fructose 1,6-bisphosphate. ATP + D-Fructose 6-phosphate <=> ADP + D-Fructose 1,6-bisphosphate (R00756, EC 2.7.1.11). Catalysed by 6-phosphofructokinase 1: Fluta_2495.
4) D-Fructose 1,6-bisphosphate <=> Glycerone phosphate + D-Glyceraldehyde 3-phosphate (R01068, EC 4.1.2.13). Catalysed by fructose-bisphosphate aldolase, class II: Fluta_2370.
5) Glycerone phosphate <=> D-Glyceraldehyde 3-phosphate. D-Glyceraldehyde 3-phosphate <=> Glycerone phosphate (R01015, EC 5.3.1.1). Catalysed by triosephosphate isomerase (TIM): Fluta_3169.
6) D-Glyceraldehyde 3-phosphate <=> 3-Phospho-D-glyceroyl phosphate. D-Glyceraldehyde 3-phosphate + Orthophosphate + NAD+ <=> 3-Phospho-D-glyceroyl phosphate + NADH + H+ (R01061, EC 1.2.1.12). Catalysed by glyceraldehyde 3-phosphate dehydrogenase (phosphorylating): Fluta_3315, Fluta_3404.
7) 3-Phospho-D-glyceroyl phosphate <=> 3-Phospho-D-glycerate. ATP + 3-Phospho-D-glycerate <=> ADP + 3-Phospho-D-glyceroyl phosphate (R01512, EC 2.7.2.3). Catalysed by phosphoglycerate kinase: Fluta_1469.
8) 3-Phospho-D-glycerate <=> 2-Phospho-D-glycerate. 2-Phospho-D-glycerate <=> 3-Phospho-D-glycerate (R01518, EC 5.4.2.12). Catalysed by 2,3-bisphosphoglycerate-independent phosphoglycerate mutase: Fluta_2009.
9) 2-Phospho-D-glycerate <=> Phosphoenolpyruvate. 2-Phospho-D-glycerate <=> Phosphoenolpyruvate + H2O (R00658, EC 4.2.1.11). Catalysed by enolase 1/2/3: Fluta_0750.
10) Phosphoenolpyruvate <=> Pyruvate. ATP + Pyruvate <=> ADP + Phosphoenolpyruvate (R00200, EC 2.7.1.40). Catalysed by pyruvate kinase: Fluta_1910.

[C5 isoprenoid biosynthesis, non-mevalonate pathway (module M00096, complete in this genome)]
1) D-Glyceraldehyde 3-phosphate + Pyruvate <=> 1-Deoxy-D-xylulose 5-phosphate. Pyruvate + D-Glyceraldehyde 3-phosphate <=> 1-Deoxy-D-xylulose 5-phosphate + CO2 (R05636, EC 2.2.1.7). Catalysed by 1-deoxy-D-xylulose-5-phosphate synthase: Fluta_1768.
2) 1-Deoxy-D-xylulose 5-phosphate <=> 2-C-Methyl-D-erythritol 4-phosphate. 2-C-Methyl-D-erythritol 4-phosphate + NADP+ <=> 1-Deoxy-D-xylulose 5-phosphate + NADPH + H+ (R05688, EC 1.1.1.267). Catalysed by 1-deoxy-D-xylulose-5-phosphate reductoisomerase: Fluta_1613.
3) 2-C-Methyl-D-erythritol 4-phosphate <=> 4-(Cytidine 5'-diphospho)-2-C-methyl-D-erythritol. 2-C-Methyl-D-erythritol 4-phosphate + CTP <=> 4-(Cytidine 5'-diphospho)-2-C-methyl-D-erythritol + Diphosphate (R05633, EC 2.7.7.60). Catalysed by 2-C-methyl-D-erythritol 4-phosphate cytidylyltransferase: Fluta_1715.
4) 4-(Cytidine 5'-diphospho)-2-C-methyl-D-erythritol <=> 2-Phospho-4-(cytidine 5'-diphospho)-2-C-methyl-D-erythritol. 4-(Cytidine 5'-diphospho)-2-C-methyl-D-erythritol + ATP <=> 2-Phospho-4-(cytidine 5'-diphospho)-2-C-methyl-D-erythritol + ADP (R05634, EC 2.7.1.148). Catalysed by 4-diphosphocytidyl-2-C-methyl-D-erythritol kinase: Fluta_0607.
5) 2-Phospho-4-(cytidine 5'-diphospho)-2-C-methyl-D-erythritol <=> 2-C-Methyl-D-erythritol 2,4-cyclodiphosphate. 2-Phospho-4-(cytidine 5'-diphospho)-2-C-methyl-D-erythritol <=> 2-C-Methyl-D-erythritol 2,4-cyclodiphosphate + CMP (R05637, EC 4.6.1.12). Catalysed by 2-C-methyl-D-erythritol 2,4-cyclodiphosphate synthase: Fluta_2552.
6) 2-C-Methyl-D-erythritol 2,4-cyclodiphosphate <=> 1-Hydroxy-2-methyl-2-butenyl 4-diphosphate. 2-C-Methyl-D-erythritol 2,4-cyclodiphosphate + 2 Reduced ferredoxin <=> 1-Hydroxy-2-methyl-2-butenyl 4-diphosphate + H2O + 2 Oxidized ferredoxin (R08689, EC 1.17.7.1). Catalysed by (E)-4-hydroxy-3-methylbut-2-enyl-diphosphate synthase: Fluta_1533. Alternatively: 1-Hydroxy-2-methyl-2-butenyl 4-diphosphate + H2O + Oxidized flavodoxin <=> 2-C-Methyl-D-erythritol 2,4-cyclodiphosphate + Reduced flavodoxin (R10859, EC 1.17.7.3). Catalysed by (E)-4-hydroxy-3-methylbut-2-enyl-diphosphate synthase: Fluta_1533.
7) 1-Hydroxy-2-methyl-2-butenyl 4-diphosphate <=> Isopentenyl diphosphate. 1-Hydroxy-2-methyl-2-butenyl 4-diphosphate + 2 Reduced ferredoxin + 2 H+ <=> Isopentenyl diphosphate + 2 Oxidized ferredoxin + H2O (R05884, EC 1.17.7.4). Catalysed by 4-hydroxy-3-methylbut-2-en-1-yl diphosphate reductase: Fluta_3948.
8) Isopentenyl diphosphate <=> Dimethylallyl diphosphate (R01123, EC 5.3.3.2). Catalysed by isopentenyl-diphosphate Delta-isomerase: Fluta_0936, Fluta_3220.

[Deoxyribonucleotide biosynthesis, ADP/GDP/CDP/UDP => dATP/dGTP/dCTP/dUTP (module M00053, complete in this genome)]
1) ADP <=> dADP. dADP + Thioredoxin disulfide + H2O <=> Thioredoxin + ADP (R02017, EC 1.17.4.1). Catalysed by ribonucleoside-diphosphate reductase alpha chain: Fluta_1807; ribonucleoside-diphosphate reductase beta chain: Fluta_1806.
2) dADP <=> dATP. ATP + dADP <=> ADP + dATP (R01137, EC 2.7.4.6). Catalysed by nucleoside-diphosphate kinase: Fluta_2496.
3) New starting compound: GDP <=> dGDP. dGDP + Thioredoxin disulfide + H2O <=> GDP + Thioredoxin (R02019, EC 1.17.4.1). Catalysed by ribonucleoside-diphosphate reductase alpha chain: Fluta_1807; ribonucleoside-diphosphate reductase beta chain: Fluta_1806.
4) dGDP <=> dGTP. ATP + dGDP <=> ADP + dGTP (R01857, EC 2.7.4.6). Catalysed by nucleoside-diphosphate kinase: Fluta_2496.
